One subsystem of Model Exported from COBRA Toolbox (emilpaulitz/PCM), a genome-scale metabolic model of an organism or community that the file does not name: 7 reactions and 77 genes.

1. superoxide:superoxide oxidoreductase, EC 1.15.1.1
   2 H+, proton + 2 Superoxide ⇌ O2, oxygen + Hydrogen peroxide  (chloroplast)
   Genes: LOC541646 or lcl_NC_050096.1_prot_NP_001108127.1_5070

2. Mehler reaction, oxygen reduction from PSI, EC 1.97.1.12
   O2, oxygen + Reduced ferredoxin → Oxidized ferredoxin + Superoxide  (chloroplast)
   Genes: ((lcl_NC_001666.2_prot_NP_043024.1_22 or lcl_NC_050101.1_prot_XP_035816172.1_829 or lcl_NW_023366720.1_prot_XP_035819501.1_4 or lcl_NW_023366795.1_prot_XP_035819552.1_7 or lcl_NW_023366939.1_prot_XP_035819638.1_4 or lcl_NW_023366959.1_prot_XP_035819657.1_5 or lcl_NW_023366969.1_prot_XP_035819664.1_5 or lcl_NW_023366970.1_prot_XP_035819671.1_5 or lcl_NW_023366970.1_prot_XP_035819679.1_13 or lcl_NW_023367035.1_prot_XP_035819715.1_1 or lcl_NW_023367091.1_prot_XP_035819745.1_9 or lcl_NW_023367379.1_prot_XP_035819880.1_5) and (lcl_NC_001666.2_prot_NP_043025.2_23 or lcl_NW_023366970.1_prot_XP_035819680.1_12) and lcl_NC_001666.2_prot_NP_043034.1_32 and lcl_NC_001666.2_prot_NP_043044.1_42 and lcl_NC_001666.2_prot_NP_043088.1_86 and (lcl_NC_050096.1_prot_NP_001130880.1_8039 or lcl_NC_050100.1_prot_NP_001351473.1_358) and At1g08380 and At1g30380 and At1g31330 and At1g52230 and (lcl_NC_050097.1_prot_NP_001151823.1_4548 or lcl_NC_050102.1_prot_NP_001151214.1_2556) and lcl_NC_050102.1_prot_NP_001149459.1_1128 and At2g46820 and At4g12800 and At5g64040) or ((lcl_NC_001666.2_prot_NP_043024.1_22 or lcl_NC_050101.1_prot_XP_035816172.1_829 or lcl_NW_023366720.1_prot_XP_035819501.1_4 or lcl_NW_023366795.1_prot_XP_035819552.1_7 or lcl_NW_023366939.1_prot_XP_035819638.1_4 or lcl_NW_023366959.1_prot_XP_035819657.1_5 or lcl_NW_023366969.1_prot_XP_035819664.1_5 or lcl_NW_023366970.1_prot_XP_035819671.1_5 or lcl_NW_023366970.1_prot_XP_035819679.1_13 or lcl_NW_023367035.1_prot_XP_035819715.1_1 or lcl_NW_023367091.1_prot_XP_035819745.1_9 or lcl_NW_023367379.1_prot_XP_035819880.1_5) and (lcl_NC_001666.2_prot_NP_043025.2_23 or lcl_NW_023366970.1_prot_XP_035819680.1_12) and lcl_NC_001666.2_prot_NP_043034.1_32 and lcl_NC_001666.2_prot_NP_043044.1_42 and lcl_NC_001666.2_prot_NP_043088.1_86 and (lcl_NC_050096.1_prot_NP_001130880.1_8039 or lcl_NC_050100.1_prot_NP_001351473.1_358) and At1g08380 and At1g30380 and At1g31330 and (lcl_NC_050097.1_prot_NP_001151823.1_4548 or lcl_NC_050102.1_prot_NP_001151214.1_2556) and lcl_NC_050102.1_prot_NP_001149459.1_1128 and At2g46820 and At3g16140 and At4g12800 and At5g64040) or ((lcl_NC_001666.2_prot_NP_043024.1_22 or lcl_NC_050101.1_prot_XP_035816172.1_829 or lcl_NW_023366720.1_prot_XP_035819501.1_4 or lcl_NW_023366795.1_prot_XP_035819552.1_7 or lcl_NW_023366939.1_prot_XP_035819638.1_4 or lcl_NW_023366959.1_prot_XP_035819657.1_5 or lcl_NW_023366969.1_prot_XP_035819664.1_5 or lcl_NW_023366970.1_prot_XP_035819671.1_5 or lcl_NW_023366970.1_prot_XP_035819679.1_13 or lcl_NW_023367035.1_prot_XP_035819715.1_1 or lcl_NW_023367091.1_prot_XP_035819745.1_9 or lcl_NW_023367379.1_prot_XP_035819880.1_5) and (lcl_NC_001666.2_prot_NP_043025.2_23 or lcl_NW_023366970.1_prot_XP_035819680.1_12) and lcl_NC_001666.2_prot_NP_043034.1_32 and lcl_NC_001666.2_prot_NP_043044.1_42 and lcl_NC_001666.2_prot_NP_043088.1_86 and (lcl_NC_050096.1_prot_NP_001130880.1_8039 or lcl_NC_050100.1_prot_NP_001351473.1_358) and At1g08380 and At1g30380 and At1g31330 and At1g52230 and (lcl_NC_050097.1_prot_NP_001151823.1_4548 or lcl_NC_050102.1_prot_NP_001151214.1_2556) and At2g46820 and At4g12800 and At4g28750 and At5g64040) or ((lcl_NC_001666.2_prot_NP_043024.1_22 or lcl_NC_050101.1_prot_XP_035816172.1_829 or lcl_NW_023366720.1_prot_XP_035819501.1_4 or lcl_NW_023366795.1_prot_XP_035819552.1_7 or lcl_NW_023366939.1_prot_XP_035819638.1_4 or lcl_NW_023366959.1_prot_XP_035819657.1_5 or lcl_NW_023366969.1_prot_XP_035819664.1_5 or lcl_NW_023366970.1_prot_XP_035819671.1_5 or lcl_NW_023366970.1_prot_XP_035819679.1_13 or lcl_NW_023367035.1_prot_XP_035819715.1_1 or lcl_NW_023367091.1_prot_XP_035819745.1_9 or lcl_NW_023367379.1_prot_XP_035819880.1_5) and (lcl_NC_001666.2_prot_NP_043025.2_23 or lcl_NW_023366970.1_prot_XP_035819680.1_12) and lcl_NC_001666.2_prot_NP_043034.1_32 and lcl_NC_001666.2_prot_NP_043044.1_42 and lcl_NC_001666.2_prot_NP_043088.1_86 and At1g08380 and At1g30380 and At1g31330 and At1g52230 and (lcl_NC_050097.1_prot_NP_001151823.1_4548 or lcl_NC_050102.1_prot_NP_001151214.1_2556) and lcl_NC_050102.1_prot_NP_001149459.1_1128 and At2g46820 and (lcl_NC_050096.1_prot_NP_001130880.1_8039 or lcl_NC_050100.1_prot_NP_001351473.1_358) and At4g12800 and At5g64040) or ((lcl_NC_001666.2_prot_NP_043024.1_22 or lcl_NC_050101.1_prot_XP_035816172.1_829 or lcl_NW_023366720.1_prot_XP_035819501.1_4 or lcl_NW_023366795.1_prot_XP_035819552.1_7 or lcl_NW_023366939.1_prot_XP_035819638.1_4 or lcl_NW_023366959.1_prot_XP_035819657.1_5 or lcl_NW_023366969.1_prot_XP_035819664.1_5 or lcl_NW_023366970.1_prot_XP_035819671.1_5 or lcl_NW_023366970.1_prot_XP_035819679.1_13 or lcl_NW_023367035.1_prot_XP_035819715.1_1 or lcl_NW_023367091.1_prot_XP_035819745.1_9 or lcl_NW_023367379.1_prot_XP_035819880.1_5) and (lcl_NC_001666.2_prot_NP_043025.2_23 or lcl_NW_023366970.1_prot_XP_035819680.1_12) and lcl_NC_001666.2_prot_NP_043034.1_32 and lcl_NC_001666.2_prot_NP_043044.1_42 and lcl_NC_001666.2_prot_NP_043088.1_86 and (lcl_NC_050096.1_prot_NP_001130880.1_8039 or lcl_NC_050100.1_prot_NP_001351473.1_358) and At1g08380 and At1g30380 and At1g31330 and (lcl_NC_050097.1_prot_NP_001151823.1_4548 or lcl_NC_050102.1_prot_NP_001151214.1_2556) and At2g46820 and At3g16140 and At4g12800 and At4g28750 and At5g64040) or ((lcl_NC_001666.2_prot_NP_043024.1_22 or lcl_NC_050101.1_prot_XP_035816172.1_829 or lcl_NW_023366720.1_prot_XP_035819501.1_4 or lcl_NW_023366795.1_prot_XP_035819552.1_7 or lcl_NW_023366939.1_prot_XP_035819638.1_4 or lcl_NW_023366959.1_prot_XP_035819657.1_5 or lcl_NW_023366969.1_prot_XP_035819664.1_5 or lcl_NW_023366970.1_prot_XP_035819671.1_5 or lcl_NW_023366970.1_prot_XP_035819679.1_13 or lcl_NW_023367035.1_prot_XP_035819715.1_1 or lcl_NW_023367091.1_prot_XP_035819745.1_9 or lcl_NW_023367379.1_prot_XP_035819880.1_5) and (lcl_NC_001666.2_prot_NP_043025.2_23 or lcl_NW_023366970.1_prot_XP_035819680.1_12) and lcl_NC_001666.2_prot_NP_043034.1_32 and lcl_NC_001666.2_prot_NP_043044.1_42 and lcl_NC_001666.2_prot_NP_043088.1_86 and At1g08380 and At1g30380 and At1g31330 and (lcl_NC_050097.1_prot_NP_001151823.1_4548 or lcl_NC_050102.1_prot_NP_001151214.1_2556) and lcl_NC_050102.1_prot_NP_001149459.1_1128 and At2g46820 and At3g16140 and (lcl_NC_050096.1_prot_NP_001130880.1_8039 or lcl_NC_050100.1_prot_NP_001351473.1_358) and At4g12800 and At5g64040) or ((lcl_NC_001666.2_prot_NP_043024.1_22 or lcl_NC_050101.1_prot_XP_035816172.1_829 or lcl_NW_023366720.1_prot_XP_035819501.1_4 or lcl_NW_023366795.1_prot_XP_035819552.1_7 or lcl_NW_023366939.1_prot_XP_035819638.1_4 or lcl_NW_023366959.1_prot_XP_035819657.1_5 or lcl_NW_023366969.1_prot_XP_035819664.1_5 or lcl_NW_023366970.1_prot_XP_035819671.1_5 or lcl_NW_023366970.1_prot_XP_035819679.1_13 or lcl_NW_023367035.1_prot_XP_035819715.1_1 or lcl_NW_023367091.1_prot_XP_035819745.1_9 or lcl_NW_023367379.1_prot_XP_035819880.1_5) and (lcl_NC_001666.2_prot_NP_043025.2_23 or lcl_NW_023366970.1_prot_XP_035819680.1_12) and lcl_NC_001666.2_prot_NP_043034.1_32 and lcl_NC_001666.2_prot_NP_043044.1_42 and lcl_NC_001666.2_prot_NP_043088.1_86 and At1g08380 and At1g30380 and At1g31330 and At1g52230 and (lcl_NC_050097.1_prot_NP_001151823.1_4548 or lcl_NC_050102.1_prot_NP_001151214.1_2556) and At2g46820 and (lcl_NC_050096.1_prot_NP_001130880.1_8039 or lcl_NC_050100.1_prot_NP_001351473.1_358) and At4g12800 and At4g28750 and At5g64040) or ((lcl_NC_001666.2_prot_NP_043024.1_22 or lcl_NC_050101.1_prot_XP_035816172.1_829 or lcl_NW_023366720.1_prot_XP_035819501.1_4 or lcl_NW_023366795.1_prot_XP_035819552.1_7 or lcl_NW_023366939.1_prot_XP_035819638.1_4 or lcl_NW_023366959.1_prot_XP_035819657.1_5 or lcl_NW_023366969.1_prot_XP_035819664.1_5 or lcl_NW_023366970.1_prot_XP_035819671.1_5 or lcl_NW_023366970.1_prot_XP_035819679.1_13 or lcl_NW_023367035.1_prot_XP_035819715.1_1 or lcl_NW_023367091.1_prot_XP_035819745.1_9 or lcl_NW_023367379.1_prot_XP_035819880.1_5) and (lcl_NC_001666.2_prot_NP_043025.2_23 or lcl_NW_023366970.1_prot_XP_035819680.1_12) and lcl_NC_001666.2_prot_NP_043034.1_32 and lcl_NC_001666.2_prot_NP_043044.1_42 and lcl_NC_001666.2_prot_NP_043088.1_86 and At1g08380 and At1g30380 and At1g31330 and (lcl_NC_050097.1_prot_NP_001151823.1_4548 or lcl_NC_050102.1_prot_NP_001151214.1_2556) and At2g46820 and At3g16140 and (lcl_NC_050096.1_prot_NP_001130880.1_8039 or lcl_NC_050100.1_prot_NP_001351473.1_358) and At4g12800 and At4g28750 and At5g64040)

3. photosystem I, EC 1.97.1.12
   Oxidized ferredoxin + Photon + Reduced plastocyanin → Reduced ferredoxin + Oxidized plastocyanin  (chloroplast)
   Genes: ((lcl_NC_001666.2_prot_NP_043024.1_22 or lcl_NC_050101.1_prot_XP_035816172.1_829 or lcl_NW_023366720.1_prot_XP_035819501.1_4 or lcl_NW_023366795.1_prot_XP_035819552.1_7 or lcl_NW_023366939.1_prot_XP_035819638.1_4 or lcl_NW_023366959.1_prot_XP_035819657.1_5 or lcl_NW_023366969.1_prot_XP_035819664.1_5 or lcl_NW_023366970.1_prot_XP_035819671.1_5 or lcl_NW_023366970.1_prot_XP_035819679.1_13 or lcl_NW_023367035.1_prot_XP_035819715.1_1 or lcl_NW_023367091.1_prot_XP_035819745.1_9 or lcl_NW_023367379.1_prot_XP_035819880.1_5) and (lcl_NC_001666.2_prot_NP_043025.2_23 or lcl_NW_023366970.1_prot_XP_035819680.1_12) and lcl_NC_001666.2_prot_NP_043034.1_32 and lcl_NC_001666.2_prot_NP_043044.1_42 and lcl_NC_001666.2_prot_NP_043088.1_86 and (lcl_NC_050096.1_prot_NP_001130880.1_8039 or lcl_NC_050100.1_prot_NP_001351473.1_358) and At1g08380 and At1g30380 and At1g31330 and At1g52230 and (lcl_NC_050097.1_prot_NP_001151823.1_4548 or lcl_NC_050102.1_prot_NP_001151214.1_2556) and lcl_NC_050102.1_prot_NP_001149459.1_1128 and At2g46820 and At4g12800 and At5g64040) or ((lcl_NC_001666.2_prot_NP_043024.1_22 or lcl_NC_050101.1_prot_XP_035816172.1_829 or lcl_NW_023366720.1_prot_XP_035819501.1_4 or lcl_NW_023366795.1_prot_XP_035819552.1_7 or lcl_NW_023366939.1_prot_XP_035819638.1_4 or lcl_NW_023366959.1_prot_XP_035819657.1_5 or lcl_NW_023366969.1_prot_XP_035819664.1_5 or lcl_NW_023366970.1_prot_XP_035819671.1_5 or lcl_NW_023366970.1_prot_XP_035819679.1_13 or lcl_NW_023367035.1_prot_XP_035819715.1_1 or lcl_NW_023367091.1_prot_XP_035819745.1_9 or lcl_NW_023367379.1_prot_XP_035819880.1_5) and (lcl_NC_001666.2_prot_NP_043025.2_23 or lcl_NW_023366970.1_prot_XP_035819680.1_12) and lcl_NC_001666.2_prot_NP_043034.1_32 and lcl_NC_001666.2_prot_NP_043044.1_42 and lcl_NC_001666.2_prot_NP_043088.1_86 and (lcl_NC_050096.1_prot_NP_001130880.1_8039 or lcl_NC_050100.1_prot_NP_001351473.1_358) and At1g08380 and At1g30380 and At1g31330 and (lcl_NC_050097.1_prot_NP_001151823.1_4548 or lcl_NC_050102.1_prot_NP_001151214.1_2556) and lcl_NC_050102.1_prot_NP_001149459.1_1128 and At2g46820 and At3g16140 and At4g12800 and At5g64040) or ((lcl_NC_001666.2_prot_NP_043024.1_22 or lcl_NC_050101.1_prot_XP_035816172.1_829 or lcl_NW_023366720.1_prot_XP_035819501.1_4 or lcl_NW_023366795.1_prot_XP_035819552.1_7 or lcl_NW_023366939.1_prot_XP_035819638.1_4 or lcl_NW_023366959.1_prot_XP_035819657.1_5 or lcl_NW_023366969.1_prot_XP_035819664.1_5 or lcl_NW_023366970.1_prot_XP_035819671.1_5 or lcl_NW_023366970.1_prot_XP_035819679.1_13 or lcl_NW_023367035.1_prot_XP_035819715.1_1 or lcl_NW_023367091.1_prot_XP_035819745.1_9 or lcl_NW_023367379.1_prot_XP_035819880.1_5) and (lcl_NC_001666.2_prot_NP_043025.2_23 or lcl_NW_023366970.1_prot_XP_035819680.1_12) and lcl_NC_001666.2_prot_NP_043034.1_32 and lcl_NC_001666.2_prot_NP_043044.1_42 and lcl_NC_001666.2_prot_NP_043088.1_86 and (lcl_NC_050096.1_prot_NP_001130880.1_8039 or lcl_NC_050100.1_prot_NP_001351473.1_358) and At1g08380 and At1g30380 and At1g31330 and At1g52230 and (lcl_NC_050097.1_prot_NP_001151823.1_4548 or lcl_NC_050102.1_prot_NP_001151214.1_2556) and At2g46820 and At4g12800 and At4g28750 and At5g64040) or ((lcl_NC_001666.2_prot_NP_043024.1_22 or lcl_NC_050101.1_prot_XP_035816172.1_829 or lcl_NW_023366720.1_prot_XP_035819501.1_4 or lcl_NW_023366795.1_prot_XP_035819552.1_7 or lcl_NW_023366939.1_prot_XP_035819638.1_4 or lcl_NW_023366959.1_prot_XP_035819657.1_5 or lcl_NW_023366969.1_prot_XP_035819664.1_5 or lcl_NW_023366970.1_prot_XP_035819671.1_5 or lcl_NW_023366970.1_prot_XP_035819679.1_13 or lcl_NW_023367035.1_prot_XP_035819715.1_1 or lcl_NW_023367091.1_prot_XP_035819745.1_9 or lcl_NW_023367379.1_prot_XP_035819880.1_5) and (lcl_NC_001666.2_prot_NP_043025.2_23 or lcl_NW_023366970.1_prot_XP_035819680.1_12) and lcl_NC_001666.2_prot_NP_043034.1_32 and lcl_NC_001666.2_prot_NP_043044.1_42 and lcl_NC_001666.2_prot_NP_043088.1_86 and At1g08380 and At1g30380 and At1g31330 and At1g52230 and (lcl_NC_050097.1_prot_NP_001151823.1_4548 or lcl_NC_050102.1_prot_NP_001151214.1_2556) and lcl_NC_050102.1_prot_NP_001149459.1_1128 and At2g46820 and (lcl_NC_050096.1_prot_NP_001130880.1_8039 or lcl_NC_050100.1_prot_NP_001351473.1_358) and At4g12800 and At5g64040) or ((lcl_NC_001666.2_prot_NP_043024.1_22 or lcl_NC_050101.1_prot_XP_035816172.1_829 or lcl_NW_023366720.1_prot_XP_035819501.1_4 or lcl_NW_023366795.1_prot_XP_035819552.1_7 or lcl_NW_023366939.1_prot_XP_035819638.1_4 or lcl_NW_023366959.1_prot_XP_035819657.1_5 or lcl_NW_023366969.1_prot_XP_035819664.1_5 or lcl_NW_023366970.1_prot_XP_035819671.1_5 or lcl_NW_023366970.1_prot_XP_035819679.1_13 or lcl_NW_023367035.1_prot_XP_035819715.1_1 or lcl_NW_023367091.1_prot_XP_035819745.1_9 or lcl_NW_023367379.1_prot_XP_035819880.1_5) and (lcl_NC_001666.2_prot_NP_043025.2_23 or lcl_NW_023366970.1_prot_XP_035819680.1_12) and lcl_NC_001666.2_prot_NP_043034.1_32 and lcl_NC_001666.2_prot_NP_043044.1_42 and lcl_NC_001666.2_prot_NP_043088.1_86 and (lcl_NC_050096.1_prot_NP_001130880.1_8039 or lcl_NC_050100.1_prot_NP_001351473.1_358) and At1g08380 and At1g30380 and At1g31330 and (lcl_NC_050097.1_prot_NP_001151823.1_4548 or lcl_NC_050102.1_prot_NP_001151214.1_2556) and At2g46820 and At3g16140 and At4g12800 and At4g28750 and At5g64040) or ((lcl_NC_001666.2_prot_NP_043024.1_22 or lcl_NC_050101.1_prot_XP_035816172.1_829 or lcl_NW_023366720.1_prot_XP_035819501.1_4 or lcl_NW_023366795.1_prot_XP_035819552.1_7 or lcl_NW_023366939.1_prot_XP_035819638.1_4 or lcl_NW_023366959.1_prot_XP_035819657.1_5 or lcl_NW_023366969.1_prot_XP_035819664.1_5 or lcl_NW_023366970.1_prot_XP_035819671.1_5 or lcl_NW_023366970.1_prot_XP_035819679.1_13 or lcl_NW_023367035.1_prot_XP_035819715.1_1 or lcl_NW_023367091.1_prot_XP_035819745.1_9 or lcl_NW_023367379.1_prot_XP_035819880.1_5) and (lcl_NC_001666.2_prot_NP_043025.2_23 or lcl_NW_023366970.1_prot_XP_035819680.1_12) and lcl_NC_001666.2_prot_NP_043034.1_32 and lcl_NC_001666.2_prot_NP_043044.1_42 and lcl_NC_001666.2_prot_NP_043088.1_86 and At1g08380 and At1g30380 and At1g31330 and (lcl_NC_050097.1_prot_NP_001151823.1_4548 or lcl_NC_050102.1_prot_NP_001151214.1_2556) and lcl_NC_050102.1_prot_NP_001149459.1_1128 and At2g46820 and At3g16140 and (lcl_NC_050096.1_prot_NP_001130880.1_8039 or lcl_NC_050100.1_prot_NP_001351473.1_358) and At4g12800 and At5g64040) or ((lcl_NC_001666.2_prot_NP_043024.1_22 or lcl_NC_050101.1_prot_XP_035816172.1_829 or lcl_NW_023366720.1_prot_XP_035819501.1_4 or lcl_NW_023366795.1_prot_XP_035819552.1_7 or lcl_NW_023366939.1_prot_XP_035819638.1_4 or lcl_NW_023366959.1_prot_XP_035819657.1_5 or lcl_NW_023366969.1_prot_XP_035819664.1_5 or lcl_NW_023366970.1_prot_XP_035819671.1_5 or lcl_NW_023366970.1_prot_XP_035819679.1_13 or lcl_NW_023367035.1_prot_XP_035819715.1_1 or lcl_NW_023367091.1_prot_XP_035819745.1_9 or lcl_NW_023367379.1_prot_XP_035819880.1_5) and (lcl_NC_001666.2_prot_NP_043025.2_23 or lcl_NW_023366970.1_prot_XP_035819680.1_12) and lcl_NC_001666.2_prot_NP_043034.1_32 and lcl_NC_001666.2_prot_NP_043044.1_42 and lcl_NC_001666.2_prot_NP_043088.1_86 and At1g08380 and At1g30380 and At1g31330 and At1g52230 and (lcl_NC_050097.1_prot_NP_001151823.1_4548 or lcl_NC_050102.1_prot_NP_001151214.1_2556) and At2g46820 and (lcl_NC_050096.1_prot_NP_001130880.1_8039 or lcl_NC_050100.1_prot_NP_001351473.1_358) and At4g12800 and At4g28750 and At5g64040) or ((lcl_NC_001666.2_prot_NP_043024.1_22 or lcl_NC_050101.1_prot_XP_035816172.1_829 or lcl_NW_023366720.1_prot_XP_035819501.1_4 or lcl_NW_023366795.1_prot_XP_035819552.1_7 or lcl_NW_023366939.1_prot_XP_035819638.1_4 or lcl_NW_023366959.1_prot_XP_035819657.1_5 or lcl_NW_023366969.1_prot_XP_035819664.1_5 or lcl_NW_023366970.1_prot_XP_035819671.1_5 or lcl_NW_023366970.1_prot_XP_035819679.1_13 or lcl_NW_023367035.1_prot_XP_035819715.1_1 or lcl_NW_023367091.1_prot_XP_035819745.1_9 or lcl_NW_023367379.1_prot_XP_035819880.1_5) and (lcl_NC_001666.2_prot_NP_043025.2_23 or lcl_NW_023366970.1_prot_XP_035819680.1_12) and lcl_NC_001666.2_prot_NP_043034.1_32 and lcl_NC_001666.2_prot_NP_043044.1_42 and lcl_NC_001666.2_prot_NP_043088.1_86 and At1g08380 and At1g30380 and At1g31330 and (lcl_NC_050097.1_prot_NP_001151823.1_4548 or lcl_NC_050102.1_prot_NP_001151214.1_2556) and At2g46820 and At3g16140 and (lcl_NC_050096.1_prot_NP_001130880.1_8039 or lcl_NC_050100.1_prot_NP_001351473.1_358) and At4g12800 and At4g28750 and At5g64040)
   KEGG R09542

4. L-ascorbate:hydrogen-peroxide oxidoreductase, EC 1.11.1.11
   Hydrogen peroxide + Ascorbate → 2 H2O, water + Dehydroascorbate  (chloroplast)
   Genes: LOC100194161 or LOC100283135 or lcl_NC_050097.1_prot_NP_001132683.1_2281 or lcl_NC_050097.1_prot_XP_008667271.1_2282

5. photosystem II, EC 1.10.3.9
   2 H2O, water [chloroplast] + 4 H+, proton [chloroplast] + 4 Photon [chloroplast] + 2 Plastoquinone-9 [chloroplast] → O2, oxygen [chloroplast] + 2 Plastoquinol-9 [chloroplast] + 4 H+, proton [thylakoidLumen]
   Genes: ((lcl_NC_001666.2_prot_NP_043004.1_2 or lcl_NW_023366717.1_prot_XP_035819497.1_3 or lcl_NW_023366795.1_prot_XP_035819550.1_1 or lcl_NW_023366795.1_prot_XP_035819554.1_4 or lcl_NW_023367091.1_prot_XP_035819748.1_1 or lcl_NW_023367280.1_prot_XP_035819849.1_2 or lcl_NW_023367379.1_prot_XP_035819883.1_11) and AtCg00070 and lcl_NC_001666.2_prot_NP_043008.1_6 and lcl_NC_001666.2_prot_NP_043013.1_11 and (lcl_NC_001666.2_prot_NP_043009.1_7 or lcl_NW_023367091.1_prot_XP_035819749.1_11 or lcl_NW_023367379.1_prot_XP_035819884.1_10) and lcl_NC_001666.2_prot_NP_043010.1_8 and lcl_NC_001666.2_prot_NP_043011.1_9 and lcl_NC_001666.2_prot_NP_043038.1_36 and lcl_NC_001666.2_prot_NP_043039.1_37 and lcl_NC_001666.2_prot_NP_043040.1_38 and lcl_NC_001666.2_prot_NP_043041.1_39 and (lcl_NC_001666.2_prot_NP_043049.1_47 or lcl_NW_023367028.1_prot_XP_035819709.1_1 or lcl_NW_023367028.1_prot_XP_035819710.1_2 or lcl_NW_023367028.1_prot_XP_035819711.1_3 or lcl_NW_023367379.1_prot_XP_035819875.1_1 or lcl_NW_023367379.1_prot_XP_035819876.1_2 or lcl_NW_023367379.1_prot_XP_035819877.1_3) and lcl_NC_001666.2_prot_NP_043050.1_48 and lcl_NC_001666.2_prot_NP_043051.1_49 and lcl_NC_001666.2_prot_NP_043052.1_50 and At1g06680 and lcl_NC_050098.1_prot_NP_001105228.2_3532 and At1g67740 and At1g79040 and At2g06520 and At2g30570 and At3g21055 and At3g50820 and At4g05180) or ((lcl_NC_001666.2_prot_NP_043004.1_2 or lcl_NW_023366717.1_prot_XP_035819497.1_3 or lcl_NW_023366795.1_prot_XP_035819550.1_1 or lcl_NW_023366795.1_prot_XP_035819554.1_4 or lcl_NW_023367091.1_prot_XP_035819748.1_1 or lcl_NW_023367280.1_prot_XP_035819849.1_2 or lcl_NW_023367379.1_prot_XP_035819883.1_11) and AtCg00070 and lcl_NC_001666.2_prot_NP_043008.1_6 and lcl_NC_001666.2_prot_NP_043013.1_11 and (lcl_NC_001666.2_prot_NP_043009.1_7 or lcl_NW_023367091.1_prot_XP_035819749.1_11 or lcl_NW_023367379.1_prot_XP_035819884.1_10) and lcl_NC_001666.2_prot_NP_043010.1_8 and lcl_NC_001666.2_prot_NP_043011.1_9 and lcl_NC_001666.2_prot_NP_043038.1_36 and lcl_NC_001666.2_prot_NP_043039.1_37 and lcl_NC_001666.2_prot_NP_043040.1_38 and lcl_NC_001666.2_prot_NP_043041.1_39 and (lcl_NC_001666.2_prot_NP_043049.1_47 or lcl_NW_023367028.1_prot_XP_035819709.1_1 or lcl_NW_023367028.1_prot_XP_035819710.1_2 or lcl_NW_023367028.1_prot_XP_035819711.1_3 or lcl_NW_023367379.1_prot_XP_035819875.1_1 or lcl_NW_023367379.1_prot_XP_035819876.1_2 or lcl_NW_023367379.1_prot_XP_035819877.1_3) and lcl_NC_001666.2_prot_NP_043050.1_48 and lcl_NC_001666.2_prot_NP_043051.1_49 and lcl_NC_001666.2_prot_NP_043052.1_50 and At1g06680 and lcl_NC_050098.1_prot_NP_001105228.2_3532 and At1g67740 and At1g79040 and At2g06520 and At2g30570 and At3g21055 and At3g50820 and At4g21280) or ((lcl_NC_001666.2_prot_NP_043004.1_2 or lcl_NW_023366717.1_prot_XP_035819497.1_3 or lcl_NW_023366795.1_prot_XP_035819550.1_1 or lcl_NW_023366795.1_prot_XP_035819554.1_4 or lcl_NW_023367091.1_prot_XP_035819748.1_1 or lcl_NW_023367280.1_prot_XP_035819849.1_2 or lcl_NW_023367379.1_prot_XP_035819883.1_11) and AtCg00070 and lcl_NC_001666.2_prot_NP_043008.1_6 and lcl_NC_001666.2_prot_NP_043013.1_11 and (lcl_NC_001666.2_prot_NP_043009.1_7 or lcl_NW_023367091.1_prot_XP_035819749.1_11 or lcl_NW_023367379.1_prot_XP_035819884.1_10) and lcl_NC_001666.2_prot_NP_043010.1_8 and lcl_NC_001666.2_prot_NP_043011.1_9 and lcl_NC_001666.2_prot_NP_043038.1_36 and lcl_NC_001666.2_prot_NP_043039.1_37 and lcl_NC_001666.2_prot_NP_043040.1_38 and lcl_NC_001666.2_prot_NP_043041.1_39 and (lcl_NC_001666.2_prot_NP_043049.1_47 or lcl_NW_023367028.1_prot_XP_035819709.1_1 or lcl_NW_023367028.1_prot_XP_035819710.1_2 or lcl_NW_023367028.1_prot_XP_035819711.1_3 or lcl_NW_023367379.1_prot_XP_035819875.1_1 or lcl_NW_023367379.1_prot_XP_035819876.1_2 or lcl_NW_023367379.1_prot_XP_035819877.1_3) and lcl_NC_001666.2_prot_NP_043050.1_48 and lcl_NC_001666.2_prot_NP_043051.1_49 and lcl_NC_001666.2_prot_NP_043052.1_50 and At1g06680 and lcl_NC_050098.1_prot_NP_001105228.2_3532 and At1g67740 and At1g79040 and At2g06520 and At2g30570 and At3g21055 and At4g05180 and At5g66570) or ((lcl_NC_001666.2_prot_NP_043004.1_2 or lcl_NW_023366717.1_prot_XP_035819497.1_3 or lcl_NW_023366795.1_prot_XP_035819550.1_1 or lcl_NW_023366795.1_prot_XP_035819554.1_4 or lcl_NW_023367091.1_prot_XP_035819748.1_1 or lcl_NW_023367280.1_prot_XP_035819849.1_2 or lcl_NW_023367379.1_prot_XP_035819883.1_11) and AtCg00070 and lcl_NC_001666.2_prot_NP_043008.1_6 and lcl_NC_001666.2_prot_NP_043013.1_11 and (lcl_NC_001666.2_prot_NP_043009.1_7 or lcl_NW_023367091.1_prot_XP_035819749.1_11 or lcl_NW_023367379.1_prot_XP_035819884.1_10) and lcl_NC_001666.2_prot_NP_043010.1_8 and lcl_NC_001666.2_prot_NP_043011.1_9 and lcl_NC_001666.2_prot_NP_043038.1_36 and lcl_NC_001666.2_prot_NP_043039.1_37 and lcl_NC_001666.2_prot_NP_043040.1_38 and lcl_NC_001666.2_prot_NP_043041.1_39 and (lcl_NC_001666.2_prot_NP_043049.1_47 or lcl_NW_023367028.1_prot_XP_035819709.1_1 or lcl_NW_023367028.1_prot_XP_035819710.1_2 or lcl_NW_023367028.1_prot_XP_035819711.1_3 or lcl_NW_023367379.1_prot_XP_035819875.1_1 or lcl_NW_023367379.1_prot_XP_035819876.1_2 or lcl_NW_023367379.1_prot_XP_035819877.1_3) and lcl_NC_001666.2_prot_NP_043050.1_48 and lcl_NC_001666.2_prot_NP_043051.1_49 and lcl_NC_001666.2_prot_NP_043052.1_50 and At1g06680 and lcl_NC_050098.1_prot_NP_001105228.2_3532 and At1g67740 and At1g79040 and At2g06520 and At2g30570 and At3g21055 and At4g21280 and At5g66570)
   KEGG R09503

6. rxn02280, EC 1.11.1.11
   2 Monodehydroascorbate ⇌ Ascorbate + Dehydroascorbate  (chloroplast)
   Genes: LOC100194161 or LOC100283135 or lcl_NC_050097.1_prot_NP_001132683.1_2281 or lcl_NC_050097.1_prot_XP_008667271.1_2282

7. L-ascorbate peroxidase, EC 1.11.1.11
   Hydrogen peroxide + 2 Ascorbate → 2 H2O, water + 2 Monodehydroascorbate  (chloroplast)
   Genes: LOC100194161 or LOC100283135 or lcl_NC_050097.1_prot_NP_001132683.1_2281 or lcl_NC_050097.1_prot_XP_008667271.1_2282

Genes: LOC541646, lcl_NC_050096.1_prot_NP_001108127.1_5070, LOC100194161, LOC100283135, lcl_NC_050097.1_prot_NP_001132683.1_2281, lcl_NC_050097.1_prot_XP_008667271.1_2282, lcl_NC_001666.2_prot_NP_043024.1_22, lcl_NC_050101.1_prot_XP_035816172.1_829, lcl_NW_023366720.1_prot_XP_035819501.1_4, lcl_NW_023366795.1_prot_XP_035819552.1_7, lcl_NW_023366939.1_prot_XP_035819638.1_4, lcl_NW_023366959.1_prot_XP_035819657.1_5, lcl_NW_023366969.1_prot_XP_035819664.1_5, lcl_NW_023366970.1_prot_XP_035819671.1_5, lcl_NW_023366970.1_prot_XP_035819679.1_13, lcl_NW_023367035.1_prot_XP_035819715.1_1, lcl_NW_023367091.1_prot_XP_035819745.1_9, lcl_NW_023367379.1_prot_XP_035819880.1_5, lcl_NC_001666.2_prot_NP_043025.2_23, lcl_NW_023366970.1_prot_XP_035819680.1_12, lcl_NC_001666.2_prot_NP_043034.1_32, lcl_NC_001666.2_prot_NP_043044.1_42, lcl_NC_001666.2_prot_NP_043088.1_86, lcl_NC_050096.1_prot_NP_001130880.1_8039, lcl_NC_050100.1_prot_NP_001351473.1_358, At1g08380, At1g30380, At1g31330, At1g52230, lcl_NC_050097.1_prot_NP_001151823.1_4548, lcl_NC_050102.1_prot_NP_001151214.1_2556, lcl_NC_050102.1_prot_NP_001149459.1_1128, At2g46820, At4g12800, At5g64040, At3g16140, At4g28750, lcl_NC_001666.2_prot_NP_043004.1_2, lcl_NW_023366717.1_prot_XP_035819497.1_3, lcl_NW_023366795.1_prot_XP_035819550.1_1, lcl_NW_023366795.1_prot_XP_035819554.1_4, lcl_NW_023367091.1_prot_XP_035819748.1_1, lcl_NW_023367280.1_prot_XP_035819849.1_2, lcl_NW_023367379.1_prot_XP_035819883.1_11, AtCg00070, lcl_NC_001666.2_prot_NP_043008.1_6, lcl_NC_001666.2_prot_NP_043013.1_11, lcl_NC_001666.2_prot_NP_043009.1_7, lcl_NW_023367091.1_prot_XP_035819749.1_11, lcl_NW_023367379.1_prot_XP_035819884.1_10, lcl_NC_001666.2_prot_NP_043010.1_8, lcl_NC_001666.2_prot_NP_043011.1_9, lcl_NC_001666.2_prot_NP_043038.1_36, lcl_NC_001666.2_prot_NP_043039.1_37, lcl_NC_001666.2_prot_NP_043040.1_38, lcl_NC_001666.2_prot_NP_043041.1_39, lcl_NC_001666.2_prot_NP_043049.1_47, lcl_NW_023367028.1_prot_XP_035819709.1_1, lcl_NW_023367028.1_prot_XP_035819710.1_2, lcl_NW_023367028.1_prot_XP_035819711.1_3, lcl_NW_023367379.1_prot_XP_035819875.1_1, lcl_NW_023367379.1_prot_XP_035819876.1_2, lcl_NW_023367379.1_prot_XP_035819877.1_3, lcl_NC_001666.2_prot_NP_043050.1_48, lcl_NC_001666.2_prot_NP_043051.1_49, lcl_NC_001666.2_prot_NP_043052.1_50, At1g06680, lcl_NC_050098.1_prot_NP_001105228.2_3532, At1g67740, At1g79040, At2g06520, At2g30570, At3g21055, At3g50820, At4g05180, At4g21280, At5g66570

Subsystem: Water-water cycle